PC (cumbof/muODE): odd iso-branched-chain fatty acid biosynthesis
Organism: an organism or community that the file does not name
80 reactions and 8 genes.

reaction | equation | compartment | EC | gene rule | PMID
L-Leucine:2-oxoglutarate aminotransferase | 2-Oxoglutarate + L-Leucine <=> L-Glutamate + 4MOP | cytosol | 2.6.1.42 | CP102288_1_30 | -
L-Valine:2-oxoglutarate aminotransferase | 2-Oxoglutarate + L-Valine <=> L-Glutamate + 3-Methyl-2-oxobutanoate | cytosol | 2.6.1.42 | CP102288_1_30 | -
L-Isoleucine:2-oxoglutarate aminotransferase | 2-Oxoglutarate + L-Isoleucine <=> L-Glutamate + 3MOP | cytosol | 2.6.1.42 | CP102288_1_30 | -
Dodecanoyl-[acyl-carrier protein]:malonyl-CoA C-acyltransferase(decarboxylating, oxoacyl- and enoyl-reducing) | H+ + NADH + (2E)-Dodecenoyl-[acp] => NAD + Dodecanoyl-ACP | cytosol | 2.3.1.85, 2.3.1.86 | CP102288_1_2608 or CP102288_1_2674 | -
dodecanoyl-[acyl-carrier-protein]:malonyl-[acyl-carrier-protein] C-acyltransferase (decarboxylating) | H+ + Dodecanoyl-ACP + Malonyl-acyl-carrierprotein- => CO2 + 3-oxotetradecanoyl-acp + ACP | cytosol | 2.3.1.180 | CP102288_1_1806 or CP102288_1_2353 or CP102288_1_2608 or CP102288_1_2674 | -
(3R)-3-Hydroxytetradecanoyl-[acyl-carrier-protein]:NADP+ oxidoreductase | NADP + HMA <=> H+ + NADPH + 3-oxotetradecanoyl-acp | cytosol | 2.3.1.85, 2.3.1.86 | CP102288_1_2608 or CP102288_1_2674 or CP102288_1_45 | -
Dodecanoyl-[acyl-carrier-protein] hydrolase | H2O + Dodecanoyl-ACP => H+ + ACP + ddca | cytosol | 3.1.2.21 | CP102288_1_2479 | -
(3R)-3-Hydroxybutanoyl-[acyl-carrier-protein] hydro-lyase | (R)-3-Hydroxybutanoyl-[acyl-carrier protein] => H2O + But-2-enoyl-[acyl-carrier protein] | cytosol | 4.2.1.59 | CP102288_1_1540 | -
Butyryl-[acyl-carrier protein]:malonyl-CoA C-acyltransferase(decarboxylating, oxoacyl- and enoyl-reducing) | H+ + NADH + But-2-enoyl-[acyl-carrier protein] => NAD + Butyryl-ACP | cytosol | 2.3.1.85, 2.3.1.86 | CP102288_1_2608 or CP102288_1_2674 | -
butyryl-[acyl-carrier protein]:malonyl-[acyl-carrier-protein] C-acyltransferase (decarboxylating) | H+ + Butyryl-ACP + Malonyl-acyl-carrierprotein- => CO2 + 3-Oxohexanoyl-[acp] + ACP | cytosol | 2.3.1.180 | CP102288_1_1806 or CP102288_1_2353 or CP102288_1_2608 or CP102288_1_2674 | -
(3R)-3-Hydroxyhexanoyl-[acyl-carrier-protein]:NADP+ oxidoreductase | NADP + D-3-Hydroxyhexanoyl-[acp] <=> H+ + NADPH + 3-Oxohexanoyl-[acp] | cytosol | 2.3.1.85, 2.3.1.86 | CP102288_1_2608 or CP102288_1_2674 or CP102288_1_45 | -
3-hydroxyacyl-[acyl-carrier-protein] dehydratase (n-C4:0) | (R)-3-Hydroxyacyl-[acyl-carrier protein] <=> H2O + But-2-enoyl-[acyl-carrier protein] | cytosol | 4.2.1.59 | CP102288_1_1540 | -
(3R)-3-Hydroxybutanoyl-[acyl-carrier-protein] hydro-lyase | D-3-Hydroxyhexanoyl-[acp] <=> H2O + (2E)-Hexenoyl-[acp] | cytosol | 4.2.1.59 | CP102288_1_1540 or CP102288_1_2608 or CP102288_1_2674 | -
Hexanoyl-[acyl-carrier protein]:malonyl-CoA C-acyltransferase(decarboxylating, oxoacyl- and enoyl-reducing) | H+ + NADH + (2E)-Hexenoyl-[acp] => NAD + Hexanoyl-ACP | cytosol | 2.3.1.85, 2.3.1.86 | CP102288_1_2608 or CP102288_1_2674 | -
hexanoyl-[acyl-carrier protein]:malonyl-[acyl-carrier-protein] C-acyltransferase (decarboxylating) | H+ + Hexanoyl-ACP + Malonyl-acyl-carrierprotein- => CO2 + 3-oxooctanoyl-acp + ACP | cytosol | 2.3.1.180 | CP102288_1_1806 or CP102288_1_2353 or CP102288_1_2608 or CP102288_1_2674 | -
(3R)-3-Hydroxyoctanoyl-[acyl-carrier-protein]:NADP+ oxidoreductase | NADP + (R)-3-Hydroxyoctanoyl-[acyl-carrier protein] <=> H+ + NADPH + 3-oxooctanoyl-acp | cytosol | 2.3.1.85, 2.3.1.86 | CP102288_1_2608 or CP102288_1_2674 or CP102288_1_45 | -
Hexanoyl-[acyl-carrier protein]:oxoacyl- and enoyl-reducing and thioester-hydrolysing) | H+ + NADPH + (2E)-Hexenoyl-[acp] => NADP + Hexanoyl-ACP | cytosol | 2.3.1.85, 2.3.1.86 | CP102288_1_2608 or CP102288_1_2674 | -
(3R)-3-Hydroxypalmitoyl-[acyl-carrier-protein] hydro-lyase | R-3-hydroxypalmitoyl-acyl-carrierprotein- <=> H2O + (2E)-Hexadecenoyl-[acp] | cytosol | 4.2.1.59 | CP102288_1_1540 or CP102288_1_2608 or CP102288_1_2674 | -
Hexadecanoyl-[acyl-carrier protein]:malonyl-CoA C-acyltransferase(decarboxylating, oxoacyl- and enoyl-reducing) | H+ + NADH + (2E)-Hexadecenoyl-[acp] => NAD + hexadecanoyl-acp | cytosol | 2.3.1.85, 2.3.1.86 | CP102288_1_2608 or CP102288_1_2674 | -
Hexadecanoyl-[acyl-carrier protein:malonyl-CoA C-acyltransferase(decarboxylating, oxoacyl- and enoyl-reducing and thioester-hydrolysing) | H+ + NADPH + (2E)-Hexadecenoyl-[acp] => NADP + hexadecanoyl-acp | cytosol | 2.3.1.85, 2.3.1.86 | CP102288_1_2608 or CP102288_1_2674 | -
trans hexadecenoyl-[acp] reductase | H+ + NADH + (2E)-Hexadecenoyl-[acp] => NAD + Palmitoyl-ACP | cytosol | 1.3.1.9 | - | -
(3R)-3-Hydroxybutanoyl-[acyl-carrier-protein] hydro-lyase | (R)-3-Hydroxyoctanoyl-[acyl-carrier protein] => H2O + (2E)-Octenoyl-[acp] | cytosol | 4.2.1.59 | CP102288_1_1540 or CP102288_1_2608 or CP102288_1_2674 | -
Octanoyl-[acyl-carrier protein]:malonyl-CoA C-acyltransferase(decarboxylating, oxoacyl- and enoyl-reducing) | H+ + NADH + (2E)-Octenoyl-[acp] => NAD + Octanoyl-ACP | cytosol | 2.3.1.85, 2.3.1.86 | CP102288_1_2608 or CP102288_1_2674 | -
Octanoyl-[acyl-carrier protein]:malonyl-[acyl-carrier-protein] C-acyltransferase (decarboxylating) | H+ + Octanoyl-ACP + Malonyl-acyl-carrierprotein- => CO2 + 3-oxodecanoyl-acp + ACP | cytosol | 2.3.1.180 | CP102288_1_1806 or CP102288_1_2353 or CP102288_1_2608 or CP102288_1_2674 | -
(3R)-3-Hydroxydecanoyl-[acyl-carrier-protein]:NADP+ oxidoreductase | H+ + NADPH + 3-oxodecanoyl-acp => NADP + (R)-3-Hydroxydecanoyl-[acyl-carrier protein] | cytosol | 2.3.1.85, 2.3.1.86 | CP102288_1_2608 or CP102288_1_2674 or CP102288_1_45 | -
(3R)-3-Hydroxybutanoyl-[acyl-carrier-protein] hydro-lyase | (R)-3-Hydroxydecanoyl-[acyl-carrier protein] <=> H2O + (2E)-Decenoyl-[acp] | cytosol | 4.2.1.59 | CP102288_1_1540 or CP102288_1_2608 or CP102288_1_2674 | -
Decanoyl-[acyl-carrier protein]:malonyl-CoA C-acyltransferase(decarboxylating, oxoacyl- and enoyl-reducing) | H+ + NADH + (2E)-Decenoyl-[acp] => NAD + Decanoyl-ACP | cytosol | 2.3.1.85, 2.3.1.86 | CP102288_1_2608 or CP102288_1_2674 | -
Decanoyl-[acyl-carrier protein]:malonyl-[acyl-carrier-protein] C-acyltransferase (decarboxylating) | H+ + Decanoyl-ACP + Malonyl-acyl-carrierprotein- => CO2 + 3-oxododecanoyl-acp + ACP | cytosol | 2.3.1.180 | CP102288_1_1806 or CP102288_1_2353 or CP102288_1_2608 or CP102288_1_2674 | -
(3R)-3-Hydroxydodecanoyl-[acyl-carrier-protein]:NADP+ oxidoreductase | NADP + D-3-Hydroxydodecanoyl-[acp] <=> H+ + NADPH + 3-oxododecanoyl-acp | cytosol | 2.3.1.85, 2.3.1.86 | CP102288_1_2608 or CP102288_1_2674 or CP102288_1_45 | -
fatty-acyl-ACP hydrolase | H2O + Decanoyl-ACP => H+ + ACP + Decanoate | cytosol | 3.1.2.14 | - | -
Decanoyl-[acyl-carrier protein]:malonyl-CoA C-acyltransferase(decarboxylating, oxoacyl- and enoyl-reducing and thioester-hydrolysing) | H+ + NADPH + (2E)-Decenoyl-[acp] => NADP + Decanoyl-ACP | cytosol | 2.3.1.85, 2.3.1.86 | CP102288_1_2608 or CP102288_1_2674 | -
fatty-acyl-ACP hydrolase | H2O + Octanoyl-ACP => H+ + ACP + octanoate | cytosol | 3.1.2.14 | - | -
Octanoyl-[acyl-carrier protein]:malonyl-CoA C-acyltransferase(decarboxylating, oxoacyl- and enoyl-reducing and thioester-hydrolysing) | H+ + NADPH + (2E)-Octenoyl-[acp] => NADP + Octanoyl-ACP | cytosol | 2.3.1.85, 2.3.1.86 | CP102288_1_2608 or CP102288_1_2674 | -
(3R)-3-Hydroxypalmitoyl-[acyl-carrier-protein] hydro-lyase | HMA <=> H2O + (2E)-Tetradecenoyl-[acp] | cytosol | 4.2.1.59 | CP102288_1_1540 or CP102288_1_2608 or CP102288_1_2674 | -
Tetradecanoyl-[acyl-carrier protein]:malonyl-CoA C-acyltransferase(decarboxylating, oxoacyl- and enoyl-reducing) | H+ + NADH + (2E)-Tetradecenoyl-[acp] => NAD + Myristoyl-ACP | cytosol | 2.3.1.85, 2.3.1.86 | CP102288_1_2608 or CP102288_1_2674 | -
Tetradecanoyl-[acyl-carrier protein]:malonyl-[acyl-carrier-protein] C-acyltransferase (decarboxylating) | H+ + Myristoyl-ACP + Malonyl-acyl-carrierprotein- => CO2 + 3-oxohexadecanoyl-acp + ACP | cytosol | 2.3.1.180 | CP102288_1_1806 or CP102288_1_2353 or CP102288_1_2608 or CP102288_1_2674 | -
(3R)-3-Hydroxypalmitoyl-[acyl-carrier-protein]:NADP+ oxidoreductase | NADP + R-3-hydroxypalmitoyl-acyl-carrierprotein- <=> H+ + NADPH + 3-oxohexadecanoyl-acp | cytosol | 2.3.1.85, 2.3.1.86 | CP102288_1_2608 or CP102288_1_2674 or CP102288_1_45 | -
fatty-acyl-ACP hydrolase | H2O + Myristoyl-ACP => H+ + ACP + Myristic acid | cytosol | 3.1.2.14 | - | -
Tetradecanoyl-[acyl-carrier protein]:malonyl-CoA C-acyltransferase(decarboxylating, oxoacyl- and enoyl-reducing and thioester-hydrolysing) | H+ + NADPH + (2E)-Tetradecenoyl-[acp] => NADP + Myristoyl-ACP | cytosol | 2.3.1.85, 2.3.1.86 | CP102288_1_2608 or CP102288_1_2674 | -
(3R)-3-Hydroxybutanoyl-[acyl-carrier protein]:NADP+ oxidoreductase | NADP + (R)-3-Hydroxybutanoyl-[acyl-carrier protein] <=> H+ + NADPH + Acetoacetyl-ACP | cytosol | 2.3.1.85, 2.3.1.86 | CP102288_1_2608 or CP102288_1_2674 or CP102288_1_45 | -
Acyl-[acyl-carrier-protein]:malonyl-[acyl-carrier-protein] C-acyltransferase (decarboxylating) | H+ + Malonyl-acyl-carrierprotein- + Acetyl-ACP => CO2 + Acetoacetyl-ACP + ACP | cytosol | 2.3.1.180 | CP102288_1_1806 or CP102288_1_2353 or CP102288_1_2608 or CP102288_1_2674 | -
Dodecanoyl-[acyl-carrier protein]: malonyl-CoA C-acyltransferase(decarboxylating, oxoacyl- and enoyl-reducing and thioester-hydrolysing) | H+ + NADPH + (2E)-Dodecenoyl-[acp] => NADP + Dodecanoyl-ACP | cytosol | 2.3.1.85, 2.3.1.86 | CP102288_1_2608 or CP102288_1_2674 | -
4-methyl-3-oxo-hexanoyl-ACP:NADP+ oxidoreductase | H+ + NADPH + 4-methyl-3-oxo-hexanoyl-ACP <=> NADP + 4-methyl-3-hydroxy-hexanoyl-ACP | cytosol | 1.1.1.100 | CP102288_1_45 | -
6-methyl-3-oxo-octanoyl-ACP:NADP+ oxidoreductase | H+ + NADPH + 6-methyl-3-oxo-octanoyl-ACP <=> NADP + 6-methyl-3-hydroxy-octanoyl-ACP | cytosol | 1.1.1.100 | CP102288_1_45 | -
8-methyl-3-oxo-decanoyl-ACP:NADP+ oxidoreductase | H+ + NADPH + 8-methyl-3-oxo-decanoyl-ACP <=> NADP + 8-methyl-3-hydroxy-decanoyl-ACP | cytosol | 1.1.1.100 | CP102288_1_45 | -
10-methyl-3-oxo-dodecanoyl-ACP:NADP+ oxidoreductase | H+ + NADPH + 10-methyl-3-oxo-dodecanoyl-ACP <=> NADP + 10-methyl-3-hydroxy-dodecanoyl-ACP | cytosol | 1.1.1.100 | CP102288_1_45 | -
12-methyl-3-oxo-tetra-decanoyl-ACP:NADP+ oxidoreductase | H+ + NADPH + 12-methyl-3-oxo-tetra-decanoyl-ACP <=> NADP + 12-methyl-3-hydroxy-tetra-decanoyl-ACP | cytosol | 1.1.1.100 | CP102288_1_45 | -
14-methyl-3-oxo-hexa-decanoyl-ACP:NADP+ oxidoreductase | H+ + NADPH + 14-methyl-3-oxo-hexa-decanoyl-ACP <=> NADP + 14-methyl-3-hydroxy-hexa-decanoyl-ACP | cytosol | 1.1.1.100 | CP102288_1_45 | -
5-methyl-3-oxo-hexanoyl-ACP:NADP+ oxidoreductase | H+ + NADPH + 5-methyl-3-oxo-hexanoyl-ACP <=> NADP + 5-methyl-3-hydroxy-hexanoyl-ACP | cytosol | 1.1.1.100 | CP102288_1_45 | -
7-methyl-3-oxo-octanoyl-ACP:NADP+ oxidoreductase | H+ + NADPH + 7-methyl-3-oxo-octanoyl-ACP <=> NADP + 7-methyl-3-hydroxy-octanoyl-ACP | cytosol | 1.1.1.100 | CP102288_1_45 | -
9-methyl-3-oxo-decanoyl-ACP:NADP+ oxidoreductase | H+ + NADPH + 9-methyl-3-oxo-decanoyl-ACP <=> NADP + 9-methyl-3-hydroxy-decanoyl-ACP | cytosol | 1.1.1.100 | CP102288_1_45 | -
11-methyl-3-oxo-dodecanoyl-ACP:NADP+ oxidoreductase | H+ + NADPH + 11-methyl-3-oxo-dodecanoyl-ACP <=> NADP + 11-methyl-3-hydroxy-dodecanoyl-ACP | cytosol | 1.1.1.100 | CP102288_1_45 | -
13-methyl-3-oxo-tetra-decanoyl-ACP:NADP+ oxidoreductase | H+ + NADPH + 13-methyl-3-oxo-tetra-decanoyl-ACP <=> NADP + 13-methyl-3-hydroxy-tetra-decanoyl-ACP | cytosol | 1.1.1.100 | CP102288_1_45 | -
15-methyl-3-oxo-hexa-decanoyl-ACP:NADP+ oxidoreductase | H+ + NADPH + 15-methyl-3-oxo-hexa-decanoyl-ACP <=> NADP + 15-methyl-3-hydroxy-hexa-decanoyl-ACP | cytosol | 1.1.1.100 | CP102288_1_45 | -
4-methyl-3-oxo-pentanoyl-ACP:NADP+ oxidoreductase | H+ + NADPH + 4-methyl-3-oxo-pentanoyl-ACP <=> NADP + 4-methyl-3-hydroxy-pentanoyl-ACP | cytosol | 1.1.1.100 | CP102288_1_45 | -
6-methyl-3-oxo-heptanoyl-ACP:NADP+ oxidoreductase | H+ + NADPH + 6-methyl-3-oxo-heptanoyl-ACP <=> NADP + 6-methyl-3-hydroxy-heptanoyl-ACP | cytosol | 1.1.1.100 | CP102288_1_45 | -
8-methyl-3-oxo-nonanoyl-ACP:NADP+ oxidoreductase | H+ + NADPH + 8-methyl-3-oxo-nonanoyl-ACP <=> NADP + 8-methyl-3-hydroxy-nonanoyl-ACP | cytosol | 1.1.1.100 | CP102288_1_45 | -
10-methyl-3-oxo-undecanoyl-ACP:NADP+ oxidoreductase | H+ + NADPH + 10-methyl-3-oxo-undecanoyl-ACP <=> NADP + 10-methyl-3-hydroxy-undecanoyl-ACP | cytosol | 1.1.1.100 | CP102288_1_45 | -
12-methyl-3-oxo-tridecanoyl-ACP:NADP+ oxidoreductase | H+ + NADPH + 12-methyl-3-oxo-tridecanoyl-ACP <=> NADP + 12-methyl-3-hydroxy-tridecanoyl-ACP | cytosol | 1.1.1.100 | CP102288_1_45 | -
14-methyl-3-oxo-pentadecanoyl-ACP:NADP+ oxidoreductase | H+ + NADPH + 14-methyl-3-oxo-pentadecanoyl-ACP <=> NADP + 14-methyl-3-hydroxy-pentadecanoyl-ACP | cytosol | 1.1.1.100 | CP102288_1_45 | -
3-Hydroxyoctodecanoyl-ACP:NADP+ oxidoreductase | H+ + NADPH + 3-Oxooctodecanoyl-ACP <=> NADP + 3-Hydroxyoctodecanoyl-ACP | cytosol | 1.1.1.100 | CP102288_1_45 | -
acyl-[acyl-carrier-protein]:NAD+ oxidoreductase | H+ + NADH + trans-2,3-Dehydroacyl-[acyl-carrier protein] => NAD + Acyl-[acyl-carrier protein] | cytosol | 1.3.1.9 | - | -
(3R)-3-Hydroxypalmitoyl-[acyl-carrier protein] hydro-lyase | R-3-hydroxypalmitoyl-acyl-carrierprotein- <=> H2O + 2-Hexadecenoyl-[acyl-carrier protein] | cytosol | 4.2.1.59 | CP102288_1_1540 | -
rxn07579 | H+ + NADH + (2E)-Octadecenoyl-[acp] => NAD + Stearoyl-[acyl-carrier protein] | cytosol | 1.3.1.9 | - | -
RXN-9548 | H2O + Stearoyl-[acyl-carrier protein] => H+ + ACP + ocdca | cytosol | 3.1.2.14 | - | -
3-oxoacyl-[acyl-carrier-protein] reductase (n-C12:1) | H+ + NADPH + 3-oxo-cis-dodec-5-enoyl-[acyl-carrier protein] <=> NADP + (R)-3-hydroxy-cis-dodec-5-enoyl-[acyl-carrier protein] | cytosol | 1.1.1.100 | CP102288_1_45 | -
3-hydroxyacyl-[acyl-carrier-protein] dehydratase (n-C12:1) | (R)-3-hydroxy-cis-dodec-5-enoyl-[acyl-carrier protein] => H2O + trans-3-cis-5-dodecenoyl-[acyl-carrier protein] | cytosol | 4.2.1.59 | CP102288_1_1540 | -
enoyl-[acyl-carrier-protein] reductase (NADH) (n-C12:1) | H+ + NADH + trans-3-cis-5-dodecenoyl-[acyl-carrier protein] <=> NAD + cis-dodec-5-enoyl-[acyl-carrier protein] | cytosol | 1.3.1.9 | - | -
3-oxoacyl-[acyl-carrier-protein] reductase (n-C14:1) | H+ + NADPH + 3-oxo-cis-myristol-7-eoyl-[acyl-carrier protein] <=> NADP + (R)-3-hydroxy-cis-myristol-7-eoyl-[acyl-carrier protein] | cytosol | 1.1.1.100 | CP102288_1_45 | -
3-hydroxyacyl-[acyl-carrier-protein] dehydratase (n-C14:1) | (R)-3-hydroxy-cis-myristol-7-eoyl-[acyl-carrier protein] => H2O + trans-3-cis-7-myristoleoyl-[acyl-carrier protein] | cytosol | 4.2.1.59 | CP102288_1_1540 | -
enoyl-[acyl-carrier-protein] reductase (NADH) (n-C14:1) | H+ + NADH + trans-3-cis-7-myristoleoyl-[acyl-carrier protein] <=> NAD + Tetradecenoyl-ACP | cytosol | 1.3.1.9 | - | -
3-oxoacyl-[acyl-carrier-protein] reductase (n-C16:1) | H+ + NADPH + 3-oxo-cis-palm-9-eoyl-[acyl-carrier protein] <=> NADP + (R)-3-hydroxy-cis-palm-9-eoyl-[acyl-carrier protein] | cytosol | 1.1.1.100 | CP102288_1_45 | -
3-hydroxyacyl-[acyl-carrier-protein] dehydratase (n-C16:1) | (R)-3-hydroxy-cis-palm-9-eoyl-[acyl-carrier protein] => H2O + trans-3-cis-9-palmitoleoyl-[acyl-carrier protein] | cytosol | 4.2.1.59 | CP102288_1_1540 | -
enoyl-[acyl-carrier-protein] reductase (NADH) (n-C16:1) | H+ + NADH + trans-3-cis-9-palmitoleoyl-[acyl-carrier protein] <=> NAD + Hexadecenoyl-ACP | cytosol | 1.3.1.9 | - | -
3-oxoacyl-[acyl-carrier-protein] reductase (n-C18:0) | H+ + NADPH + 3-Oxooctadecanoyl-[acyl-carrier protein] <=> NADP + R-3-Hydroxyoctadecanoyl-acyl-carrierprotein- | cytosol | 1.1.1.100 | CP102288_1_45 | -
3-hydroxyacyl-[acyl-carrier-protein] dehydratase (n-C18:0) | R-3-Hydroxyoctadecanoyl-acyl-carrierprotein- => H2O + trans-octadec-2-enoyl-[acyl-carrier protein] | cytosol | 4.2.1.59 | CP102288_1_1540 | -
3-oxoacyl-[acyl-carrier-protein] reductase (n-C18:1) | H+ + NADPH + 3-oxo-cis-vacc-11-enoyl-[acyl-carrier protein] <=> NADP + (R)-3-hydroxy-cis-vacc-11-enoyl-[acyl-carrier protein] | cytosol | 1.1.1.100 | CP102288_1_45 | -
3-hydroxyacyl-[acyl-carrier-protein] dehydratase (n-C18:1) | (R)-3-hydroxy-cis-vacc-11-enoyl-[acyl-carrier protein] => H2O + trans-3-cis-11-vacceoyl-[acyl-carrier protein] | cytosol | 4.2.1.59 | CP102288_1_1540 | -
enoyl-[acyl-carrier-protein] reductase (NADH) (n-C18:1) | H+ + NADH + trans-3-cis-11-vacceoyl-[acyl-carrier protein] <=> NAD + Octadecenoyl-ACP | cytosol | 1.3.1.9 | - | -
fatty-acyl-ACP hydrolase | H2O + Octadecanoyl-ACP => H+ + ACP + ocdca | cytosol | 3.1.2.14 | - | -

Genes: CP102288_1_30, CP102288_1_2608, CP102288_1_2674, CP102288_1_1540, CP102288_1_45, CP102288_1_1806, CP102288_1_2353, CP102288_1_2479